Transport, extracellular in Butyricimonas virosa DSM 23226
Subsystem of AGORA 1.03 Butyricimonas virosa DSM 23226, a genome-scale metabolic model of Butyricimonas virosa DSM 23226. It holds 132 reactions and 55 genes.

reaction | equation | compartment | EC | gene rule | PMID
1,2 diacylglycerol transport (extracellular to cytoplasm, n-C18:0) | 1,2-Diacyl-sn-glycerol (dioctadecanoyl, n-C18:0) [extracellular space] -> 1,2-Diacyl-sn-glycerol (dioctadecanoyl, n-C18:0) [cytosol] | several | - | - | -
meso-2,6-Diaminoheptanedioate transport via proton symport, reversible | meso-2,6-Diaminoheptanedioate [extracellular space] + H+ [extracellular space] <-> meso-2,6-Diaminoheptanedioate [cytosol] + H+ [cytosol] | several | - | - | -
2-Demethylmenaquinone 8 uptake via ABC transporter | 2-Demethylmenaquinone 8 [extracellular space] + ATP [cytosol] + H2O [cytosol] -> 2-Demethylmenaquinone 8 [cytosol] + ADP [cytosol] + H+ [cytosol] + phosphate [cytosol] | several | - | - | -
2-Oxobutanoate transport via proton symport, reversible | 2-Oxobutanoate [extracellular space] + H+ [extracellular space] <-> 2-Oxobutanoate [cytosol] + H+ [cytosol] | several | - | - | -
3-Methyl-2-oxopentanoate transport via proton symport reversible | 3-methyl-2-oxopentanoate [extracellular space] + H+ [extracellular space] <-> 3-methyl-2-oxopentanoate [cytosol] + H+ [cytosol] | several | - | - | -
4-aminobenzoic acid transport via proton symport | 4-Aminobenzoate [extracellular space] + H+ [extracellular space] -> 4-Aminobenzoate [cytosol] + H+ [cytosol] | several | - | - | -
4-Hydroxybenzoate transport via proton symport | 4-hydroxybenzoate [extracellular space] + H+ [extracellular space] <-> 4-hydroxybenzoate [cytosol] + H+ [cytosol] | several | - | - | -
Acetaldehyde Reversible Transport | acetaldehyde [extracellular space] <-> acetaldehyde [cytosol] | several | - | - | -
Acetate Reversible Transport via Proton Symport | acetate [extracellular space] + H+ [extracellular space] <-> acetate [cytosol] + H+ [cytosol] | several | - | - | -
adenine transport in via proton symport, reversible | Adenine [extracellular space] + H+ [extracellular space] <-> Adenine [cytosol] + H+ [cytosol] | several | - | - | -
Adenosylcobalamin transport via ABC system | Adenosylcobalamin [extracellular space] + ATP [cytosol] + H2O [cytosol] -> Adenosylcobalamin [cytosol] + ADP [cytosol] + H+ [cytosol] + phosphate [cytosol] | several | - | (g.207074.CDS.1241 or g.207074.CDS.1622) and g.207074.CDS.1686 and unknown gene | -
L-alanyl-L-aspartate transport via ABC system | L-alanyl-L-aspartate [extracellular space] + ATP [cytosol] + H2O [cytosol] -> ADP [cytosol] + L-alanyl-L-aspartate [cytosol] + H+ [cytosol] + phosphate [cytosol] | several | - | g.207074.CDS.712 | -
L-alanyl-L-glutamine transport via ABC system | L-alanyl-L-glutamine [extracellular space] + ATP [cytosol] + H2O [cytosol] -> ADP [cytosol] + L-alanyl-L-glutamine [cytosol] + H+ [cytosol] + phosphate [cytosol] | several | - | g.207074.CDS.712 | -
L-alanyl-L-glutamate transport via ABC system | L-alanyl-L-glutamate [extracellular space] + ATP [cytosol] + H2O [cytosol] -> ADP [cytosol] + L-alanyl-L-glutamate [cytosol] + H+ [cytosol] + phosphate [cytosol] | several | - | g.207074.CDS.712 | -
L-alanylglycine transport via ABC system | L-alanylglycine [extracellular space] + ATP [cytosol] + H2O [cytosol] -> ADP [cytosol] + L-alanylglycine [cytosol] + H+ [cytosol] + phosphate [cytosol] | several | - | g.207074.CDS.712 | -
L-alanyl-L-histidine transport via ABC system | L-alanyl-L-histidine [extracellular space] + ATP [cytosol] + H2O [cytosol] -> ADP [cytosol] + L-alanyl-L-histidine [cytosol] + H+ [cytosol] + phosphate [cytosol] | several | - | g.207074.CDS.712 | -
L-alanyl-L-leucine transport via ABC system | L-alanyl-L-leucine [extracellular space] + ATP [cytosol] + H2O [cytosol] -> ADP [cytosol] + L-alanyl-L-leucine [cytosol] + H+ [cytosol] + phosphate [cytosol] | several | - | g.207074.CDS.712 | -
L-alanyl-L-threonine transport via ABC system | L-alanyl-L-threonine [extracellular space] + ATP [cytosol] + H2O [cytosol] -> ADP [cytosol] + L-alanyl-L-threonine [cytosol] + H+ [cytosol] + phosphate [cytosol] | several | - | g.207074.CDS.712 | -
L-Alanine Reversible Transport via Proton Symport | L-alanine [extracellular space] + H+ [extracellular space] <-> L-alanine [cytosol] + H+ [cytosol] | several | - | - | -
Alanine-Sodium symporter | L-alanine [extracellular space] + Sodium [extracellular space] <-> L-alanine [cytosol] + Sodium [cytosol] | several | - | g.207074.CDS.2469 | -
AMP transport in via proton symport, irreversible | AMP [extracellular space] + H+ [extracellular space] -> AMP [cytosol] + H+ [cytosol] | several | - | - | -
L-arganine reversible transport via proton symport | L-argininium(1+) [extracellular space] + H+ [extracellular space] <-> L-argininium(1+) [cytosol] + H+ [cytosol] | several | - | - | -
L-asparagine reversible transport via proton symport | L-asparagine [extracellular space] + H+ [extracellular space] <-> L-asparagine [cytosol] + H+ [cytosol] | several | - | - | -
L-aspartate reversible transport via proton symport | L-aspartate(1-) [extracellular space] + H+ [extracellular space] <-> L-aspartate(1-) [cytosol] + H+ [cytosol] | several | - | - | -
Butyrate Transport via Proton Symport, Reversible | butyrate [extracellular space] + H+ [extracellular space] <-> butyrate [cytosol] + H+ [cytosol] | several | - | - | -
Calcium transport via proton antiport, irreversible | calcium(2+) [extracellular space] + H+ [cytosol] -> calcium(2+) [cytosol] + H+ [extracellular space] | several | - | unknown gene | -
Cob(1)alamin transport via ABC system | ATP [cytosol] + Cob(I)alamin [extracellular space] + H2O [cytosol] -> ADP [cytosol] + Cob(I)alamin [cytosol] + H+ [cytosol] + phosphate [cytosol] | several | 3.6.3.33 | unknown gene and g.207074.CDS.1686 and g.207074.CDS.1551 and (g.207074.CDS.1241 or g.207074.CDS.1622) | -
Cob(II)alamin transport via ABC system | ATP [cytosol] + Cob(II)alamin [extracellular space] + H2O [cytosol] -> ADP [cytosol] + Cob(II)alamin [cytosol] + H+ [cytosol] + phosphate [cytosol] | several | - | unknown gene and g.207074.CDS.1686 and (g.207074.CDS.1622 or g.207074.CDS.1241) | -
cadmium transport out via ABC system | ATP [cytosol] + Cadmium [cytosol] + H2O [cytosol] -> ADP [cytosol] + Cadmium [extracellular space] + H+ [cytosol] + phosphate [cytosol] | several | 3.6.3.3, 3.6.3.46 | g.207074.CDS.456 or g.207074.CDS.1004 | -
cadmium transport out via antiport, reversible | Cadmium [cytosol] + H+ [extracellular space] + potassium [extracellular space] <-> Cadmium [extracellular space] + H+ [cytosol] + potassium [cytosol] | several | - | g.207074.CDS.3638 | -
potassium transport via uniport reversible (facilitated diffusion) | potassium [extracellular space] <-> potassium [cytosol] | several | - | g.207074.CDS.2646 or g.207074.CDS.2584 | -
potassium proton antiporter irreversible | H+ [extracellular space] + potassium [cytosol] -> H+ [cytosol] + potassium [extracellular space] | several | - | g.207074.CDS.1161 or g.207074.CDS.3747 or g.207074.CDS.3043 or g.207074.CDS.1870 | -
H+/K+ Gastric/Non-Gastric P-ATPase And ABC ATPase | ATP [cytosol] + H2O [cytosol] + potassium [extracellular space] -> ADP [cytosol] + H+ [extracellular space] + potassium [cytosol] + phosphate [cytosol] | several | 3.6.3.10, 3.6.3.12 | g.207074.CDS.2538 or g.207074.CDS.2722 or g.207074.CDS.2430 | -
Zinc transport out via antiport | H+ [extracellular space] + potassium [extracellular space] + Zinc [cytosol] <-> H+ [cytosol] + potassium [cytosol] + Zinc [extracellular space] | several | - | g.207074.CDS.3638 | -
zinc transport via ABC system | ATP [cytosol] + H2O [cytosol] + Zinc [extracellular space] -> ADP [cytosol] + H+ [cytosol] + phosphate [cytosol] + Zinc [cytosol] | several | 3.6.3.5 | g.207074.CDS.3341 and g.207074.CDS.3936 and g.207074.CDS.2958 | -
L-cysteinylglycine transport via ABC system | ATP [cytosol] + L-cysteinylglycine [extracellular space] + H2O [cytosol] -> ADP [cytosol] + L-cysteinylglycine [cytosol] + H+ [cytosol] + phosphate [cytosol] | several | - | g.207074.CDS.712 | -
CO2 Transporter via Diffusion | CO2 [extracellular space] <-> CO2 [cytosol] | several | - | unknown gene | -
chromate transport out via proton antiport | chromate [cytosol] + H+ [extracellular space] <-> chromate [extracellular space] + H+ [cytosol] | several | - | g.207074.CDS.2369 or g.207074.CDS.2257 | -
cytosine transport in via proton symport | cytosine [extracellular space] + H+ [extracellular space] -> cytosine [cytosol] + H+ [cytosol] | several | - | - | -
L-cysteine reversible transport via proton symport | L-cysteine [extracellular space] + H+ [extracellular space] <-> L-cysteine [cytosol] + H+ [cytosol] | several | - | - | -
Cytidine Transport in via Proton Symport, Reversible | Cytidine [extracellular space] + H+ [extracellular space] <-> Cytidine [cytosol] + H+ [cytosol] | several | - | - | -
deoxyadenosine transport in via proton symport reversible | 2-deoxyadenosine [extracellular space] + H+ [extracellular space] <-> 2-deoxyadenosine [cytosol] + H+ [cytosol] | several | - | - | -
deoxycytidine transport in via proton symport reversible | Deoxycytidine [extracellular space] + H+ [extracellular space] <-> Deoxycytidine [cytosol] + H+ [cytosol] | several | - | - | -
Deoxyguanosine transport via proton symport reversible | Deoxyguanosine [extracellular space] + H+ [extracellular space] <-> Deoxyguanosine [cytosol] + H+ [cytosol] | several | - | - | -
iron (II) transport via ABC system | ATP [cytosol] + Fe2+ [extracellular space] + H2O [cytosol] -> ADP [cytosol] + Fe2+ [cytosol] + H+ [cytosol] + phosphate [cytosol] | several | - | g.207074.CDS.2565 | -
Fe2 NAD oxidoreductase | 2 Fe2+ + H+ + NAD+ <-> 2 Fe3+ + NADH | cytosol | - | g.207074.CDS.3061 or g.207074.CDS.2306 | -
iron (III) transport via ABC system | ATP [cytosol] + Fe3+ [extracellular space] + H2O [cytosol] -> ADP [cytosol] + Fe3+ [cytosol] + H+ [cytosol] + phosphate [cytosol] | several | 3.6.3.30 | unknown gene | -
formate transport via diffusion | Formate [extracellular space] <-> Formate [cytosol] | several | - | - | -
Glycoaldehydye reversible transport | glycolaldehyde [extracellular space] <-> glycolaldehyde [cytosol] | several | - | - | -
D-glucose transport via ABC system | ATP [cytosol] + D-glucose [extracellular space] + H2O [cytosol] -> ADP [cytosol] + D-glucose [cytosol] + H+ [cytosol] + phosphate [cytosol] | several | 3.6.3.17 | - | -
L-glutamine reversible transport via proton symport | L-glutamine [extracellular space] + H+ [extracellular space] <-> L-glutamine [cytosol] + H+ [cytosol] | several | - | - | -
L-glutamate transport via proton symport, reversible | L-glutamate(1-) [extracellular space] + H+ [extracellular space] <-> L-glutamate(1-) [cytosol] + H+ [cytosol] | several | - | g.207074.CDS.2398 | -
Glycyl-L-asparagine transport via ABC system | ATP [cytosol] + Glycyl-L-asparagine [extracellular space] + H2O [cytosol] -> ADP [cytosol] + Glycyl-L-asparagine [cytosol] + H+ [cytosol] + phosphate [cytosol] | several | - | g.207074.CDS.712 | -
Glycyl-L-aspartate transport via ABC system | ATP [cytosol] + Glycyl-L-aspartate [extracellular space] + H2O [cytosol] -> ADP [cytosol] + Glycyl-L-aspartate [cytosol] + H+ [cytosol] + phosphate [cytosol] | several | - | g.207074.CDS.712 | -
glycerol-3-phosphate transport in via proton symport | Glycerol 3-phosphate [extracellular space] + H+ [extracellular space] <-> Glycerol 3-phosphate [cytosol] + H+ [cytosol] | several | - | g.207074.CDS.2990 or g.207074.CDS.3128 or g.207074.CDS.3013 | -
Gly-Cys ABC transporter | ATP [cytosol] + Gly-Cys [extracellular space] + H2O [cytosol] -> ADP [cytosol] + Gly-Cys [cytosol] + H+ [cytosol] + phosphate [cytosol] | several | - | g.207074.CDS.712 | -
Glycerol Transport via Channel | Glycerol [cytosol] <-> Glycerol [extracellular space] | several | - | g.207074.CDS.2517 | -
Glycyl-L-glutamine transport via ABC system | ATP [cytosol] + Glycyl-L-glutamine [extracellular space] + H2O [cytosol] -> ADP [cytosol] + Glycyl-L-glutamine [cytosol] + H+ [cytosol] + phosphate [cytosol] | several | - | g.207074.CDS.712 | -
Glycyl-L-glutamate transport via ABC system | ATP [cytosol] + Glycyl-L-glutamate [extracellular space] + H2O [cytosol] -> ADP [cytosol] + Glycyl-L-glutamate [cytosol] + H+ [cytosol] + phosphate [cytosol] | several | - | g.207074.CDS.712 | -
Transport of Glycylleucine by the Apical Pept1 Amino Acid Transporters | Glycylleucine [extracellular space] + H+ [extracellular space] -> Glycylleucine [cytosol] + H+ [cytosol] | several | - | g.207074.CDS.712 | -
Glycyl-L-methionine transport via ABC system | ATP [cytosol] + Glycyl-L-methionine [extracellular space] + H2O [cytosol] -> ADP [cytosol] + Glycyl-L-methionine [cytosol] + H+ [cytosol] + phosphate [cytosol] | several | - | g.207074.CDS.712 | -
Glycyl-L-phenylalanine transport via ABC system | ATP [cytosol] + Glycylphenylalanine [extracellular space] + H2O [cytosol] -> ADP [cytosol] + Glycylphenylalanine [cytosol] + H+ [cytosol] + phosphate [cytosol] | several | - | g.207074.CDS.712 | -
Glycyl-L-proline transport via ABC system | ATP [cytosol] + Glycylproline [extracellular space] + H2O [cytosol] -> ADP [cytosol] + Glycylproline [cytosol] + H+ [cytosol] + phosphate [cytosol] | several | - | g.207074.CDS.712 | -
Glycyl-L-tyrosine transport via ABC system | ATP [cytosol] + Glycyl-L-tyrosine [extracellular space] + H2O [cytosol] -> ADP [cytosol] + Glycyl-L-tyrosine [cytosol] + H+ [cytosol] + phosphate [cytosol] | several | - | g.207074.CDS.712 | -
Glycine Reversible Transport via Proton Symport | Glycine [extracellular space] + H+ [extracellular space] <-> Glycine [cytosol] + H+ [cytosol] | several | - | - | -
Transport of Guanine | Guanine [extracellular space] <-> Guanine [cytosol] | several | - | - | -
guanine transport in via proton symport | Guanine [extracellular space] + H+ [extracellular space] -> Guanine [cytosol] + H+ [cytosol] | several | - | - | -
H2O Transport via Diffusion | H2O [extracellular space] <-> H2O [cytosol] | several | - | unknown gene | -
hydrogen transport | Hydrogen [cytosol] <-> Hydrogen [extracellular space] | several | - | - | -
Hexadecanoate transport via proton symport | H+ [extracellular space] + Hexadecanoate (n-C16:0) [extracellular space] -> H+ [cytosol] + Hexadecanoate (n-C16:0) [cytosol] | several | - | g.207074.CDS.1585 | -
Heme transport via ABC system | ATP [cytosol] + H2O [cytosol] + Protoheme [extracellular space] -> ADP [cytosol] + H+ [cytosol] + Protoheme [cytosol] + phosphate [cytosol] | several | 3.6.3.41 | unknown gene | -
Mercury (Hg+2) ABC transporter | ATP [cytosol] + H2O [cytosol] + Hg2+ [cytosol] -> ADP [cytosol] + H+ [cytosol] + Hg2+ [extracellular space] + phosphate [cytosol] | several | - | g.207074.CDS.456 or g.207074.CDS.1004 | -
L-histidine reversible transport via proton symport | H+ [extracellular space] + L-histidine [extracellular space] <-> H+ [cytosol] + L-histidine [cytosol] | several | - | - | -
Hypoxanthine transport irreversible | Hypoxanthine [extracellular space] -> Hypoxanthine [cytosol] | several | - | g.207074.CDS.136 | -
Indole-3-acetate transport in via proton symport reversible | H+ [extracellular space] + indole-3-acetate [extracellular space] <-> H+ [cytosol] + indole-3-acetate [cytosol] | several | - | - | -
Indole transport via proton symport, reversible | H+ [extracellular space] + Indole [extracellular space] <-> H+ [cytosol] + Indole [cytosol] | several | - | - | -
Transport of Inosine (Diffusion) | Inosine [extracellular space] <-> Inosine [cytosol] | several | - | - | -
Isobutyrate transport via proton symport | H+ [extracellular space] + Isobutyrate, 2-Methylpropanoate [extracellular space] <-> H+ [cytosol] + Isobutyrate, 2-Methylpropanoate [cytosol] | several | - | - | -
L-leucine reversible transport via proton symport | H+ [extracellular space] + L-leucine [extracellular space] <-> H+ [cytosol] + L-leucine [cytosol] | several | - | - | -
L-lysine reversible transport via proton symport | H+ [extracellular space] + L-lysinium(1+) [extracellular space] <-> H+ [cytosol] + L-lysinium(1+) [cytosol] | several | - | - | -
L-Lactate Reversible Transport via Proton Symport | H+ [extracellular space] + (S)-lactate [extracellular space] <-> H+ [cytosol] + (S)-lactate [cytosol] | several | - | g.207074.CDS.55 | -
mannose transport via ABC transporter | ATP [cytosol] + H2O [cytosol] + D-Mannose [extracellular space] -> ADP [cytosol] + H+ [cytosol] + D-Mannose [cytosol] + phosphate [cytosol] | several | - | - | -
L-methionyl-L-alanine transport via ABC system | ATP [cytosol] + H2O [cytosol] + L-methionyl-L-alanine [extracellular space] -> ADP [cytosol] + H+ [cytosol] + L-methionyl-L-alanine [cytosol] + phosphate [cytosol] | several | - | g.207074.CDS.712 | -
L-methionine-S-oxide reductase, reversible | L-Methionine Sulfoxide + Reduced thioredoxin <-> H2O + L-methionine + Oxidized thioredoxin | cytosol | - | g.207074.CDS.1233 or g.207074.CDS.2560 | -
L-methionine reversible transport via proton symport | H+ [extracellular space] + L-methionine [extracellular space] <-> H+ [cytosol] + L-methionine [cytosol] | several | - | - | -
Menaquinone Secretion/ Uptake (Menaquinone 8) | Menaquinone 8 [cytosol] <-> Menaquinone 8 [extracellular space] | several | - | - | -
manganese transport in via proton symport | H+ [extracellular space] + Mn2+ [extracellular space] -> H+ [cytosol] + Mn2+ [cytosol] | several | - | g.207074.CDS.2107 | -
Nicotinic acid transport by proton symport reversible | H+ [cytosol] + Nicotinate [cytosol] <-> H+ [extracellular space] + Nicotinate [extracellular space] | several | - | - | -
Sodium Proton Antiporter (H:Na Is 1:1) | H+ [extracellular space] + Sodium [cytosol] <-> H+ [cytosol] + Sodium [extracellular space] | several | - | g.207074.CDS.2504 or (g.207074.CDS.2359 or g.207074.CDS.2986) or (unknown gene and (g.207074.CDS.2359 or g.207074.CDS.2986)) | -
Nicotinamide transport by proton symport reversible | H+ [cytosol] + Nicotinamide [cytosol] <-> H+ [extracellular space] + Nicotinamide [extracellular space] | several | - | - | -
Transport of Ammonium ion | Ammonium [extracellular space] <-> Ammonium [cytosol] | several | - | - | -
O2 Transport (Diffusion) | O2 [extracellular space] <-> O2 [cytosol] | several | - | unknown gene | -
Octadecanoate transport via proton symport | H+ [extracellular space] + octadecanoate (n-C18:0) [extracellular space] -> H+ [cytosol] + octadecanoate (n-C18:0) [cytosol] | several | - | g.207074.CDS.1585 | -
Fatty Acid Transport via Diffusion | octadecenoate (n-C18:1) [extracellular space] <-> octadecenoate (n-C18:1) [cytosol] | several | - | - | -
orntithine reversible transport in via proton symport | H+ [extracellular space] + Ornithine [extracellular space] <-> H+ [cytosol] + Ornithine [cytosol] | several | - | - | -
Lead (Pb+2) ABC transporter | ATP [cytosol] + H2O [cytosol] + Lead [cytosol] -> ADP [cytosol] + H+ [cytosol] + Lead [extracellular space] + phosphate [cytosol] | several | - | g.207074.CDS.1004 or g.207074.CDS.456 | -
L-phenylalanine reversible transport via proton symport | H+ [extracellular space] + L-phenylalanine [extracellular space] <-> H+ [cytosol] + L-phenylalanine [cytosol] | several | - | - | -
phosphate transport via ABC system | ATP [cytosol] + H2O [cytosol] + phosphate [extracellular space] -> ADP [cytosol] + H+ [cytosol] + 2 phosphate [cytosol] | several | 3.6.3.27 | g.207074.CDS.2578 and (g.207074.CDS.2324 or g.207074.CDS.3822) and g.207074.CDS.2460 and g.207074.CDS.2209 | -
Transport of Orthophosphate | H+ [extracellular space] + phosphate [extracellular space] <-> H+ [cytosol] + phosphate [cytosol] | several | - | g.207074.CDS.71 | -
PIt7ir | 3 Sodium [extracellular space] + phosphate [extracellular space] -> 3 Sodium [cytosol] + phosphate [cytosol] | several | - | g.207074.CDS.3367 | -
Pantothenate sodium symporter | Sodium [extracellular space] + (R)-Pantothenate [extracellular space] -> Sodium [cytosol] + (R)-Pantothenate [cytosol] | several | - | unknown gene | -
Propionate transport via proton symport reversible | H+ [cytosol] + propionate [cytosol] <-> H+ [extracellular space] + propionate [extracellular space] | several | - | - | -
Diphosphate export via proton symport | H+ [cytosol] + Diphosphate [cytosol] -> H+ [extracellular space] + Diphosphate [extracellular space] | several | - | g.207074.CDS.71 | -
L-Proline Reversible Transport via Proton Symport | H+ [extracellular space] + L-proline [extracellular space] <-> H+ [cytosol] + L-proline [cytosol] | several | - | - | -
Pyridoxamine transport via ECF transporter | ATP [cytosol] + H2O [cytosol] + Pyridoxamine [extracellular space] -> ADP [cytosol] + H+ [cytosol] + phosphate [cytosol] + Pyridoxamine [cytosol] | several | - | - | -
Pyridoxine transport via ECF transporter | ATP [cytosol] + H2O [cytosol] + Pyridoxine [extracellular space] -> ADP [cytosol] + H+ [cytosol] + phosphate [cytosol] + Pyridoxine [cytosol] | several | - | - | -
Pyridoxal transport via ECF transporter | ATP [cytosol] + H2O [cytosol] + Pyridoxal [extracellular space] -> ADP [cytosol] + H+ [cytosol] + phosphate [cytosol] + Pyridoxal [cytosol] | several | - | - | -
Ubiquinone-8 uptake via ABC transporter | ATP [cytosol] + H2O [cytosol] + Ubiquinone-8 [extracellular space] -> ADP [cytosol] + H+ [cytosol] + phosphate [cytosol] + Ubiquinone-8 [cytosol] | several | - | - | -
L-serine reversible transport via proton symport | H+ [extracellular space] + L-serine [extracellular space] <-> H+ [cytosol] + L-serine [cytosol] | several | - | - | -
Siroheme transport via ABC system | ATP [cytosol] + H2O [cytosol] + Siroheme [extracellular space] -> ADP [cytosol] + H+ [cytosol] + phosphate [cytosol] + Siroheme [cytosol] | several | - | - | -
sulfate transport in via proton symport | H+ [extracellular space] + sulfate [extracellular space] <-> H+ [cytosol] + sulfate [cytosol] | several | - | g.207074.CDS.3838 | -
spermidine transport via ABC system | ATP [cytosol] + H2O [cytosol] + Spermidine [extracellular space] -> ADP [cytosol] + H+ [cytosol] + phosphate [cytosol] + Spermidine [cytosol] | several | 3.6.3.31 | unknown gene | -
succinate transport via proton symport | H+ [extracellular space] + Succinate [extracellular space] <-> H+ [cytosol] + Succinate [cytosol] | several | - | - | -
Thymidine Transport in via Proton Symport Reversible | H+ [extracellular space] + Thymidine [extracellular space] <-> H+ [cytosol] + Thymidine [cytosol] | several | - | - | -
Thiamine Transport in via Proton Antiport | H+ [cytosol] + Thiamin [extracellular space] <-> H+ [extracellular space] + Thiamin [cytosol] | several | - | unknown gene | -
L-threonine reversible transport via proton symport | H+ [extracellular space] + L-threonine [extracellular space] <-> H+ [cytosol] + L-threonine [cytosol] | several | - | - | -
L-tryptophan reversible transport via proton symport | H+ [extracellular space] + L-tryptophan [extracellular space] <-> H+ [cytosol] + L-tryptophan [cytosol] | several | - | unknown gene | -
Tetradecanoate transport via proton symport | H+ [extracellular space] + tetradecanoate (n-C14:0) [extracellular space] -> H+ [cytosol] + tetradecanoate (n-C14:0) [cytosol] | several | - | g.207074.CDS.1585 | -
L-tyrosine reversible transport via proton symport | H+ [extracellular space] + L-tyrosine [extracellular space] <-> H+ [cytosol] + L-tyrosine [cytosol] | several | - | - | -
uracil transport in via proton symport | H+ [extracellular space] + uracil [extracellular space] -> H+ [cytosol] + uracil [cytosol] | several | - | g.207074.CDS.3328 | -
Urea Transport via Facilitate Diffusion | Urea [extracellular space] <-> Urea [cytosol] | several | - | g.207074.CDS.2418 | -
Uridine Transport in via Proton Symport Reversible | H+ [extracellular space] + Uridine [extracellular space] <-> H+ [cytosol] + Uridine [cytosol] | several | - | - | -
L-valine reversible transport via proton symport | H+ [extracellular space] + L-valine [extracellular space] <-> H+ [cytosol] + L-valine [cytosol] | several | - | unknown gene | -
xanthine transport in via proton symport | H+ [extracellular space] + Xanthine [extracellular space] -> H+ [cytosol] + Xanthine [cytosol] | several | - | g.207074.CDS.2769 or g.207074.CDS.883 | -
Major Facilitator (Mfs) Tcdb:2.A.18.6.3 | L-glutamate(1-) [extracellular space] + Sodium [extracellular space] -> L-glutamate(1-) [cytosol] + Sodium [cytosol] | several | - | g.207074.CDS.2398 | -
Major Facilitator(MFS) TCDB:2.A.1.14.6 | Chloride [extracellular space] <-> Chloride [cytosol] | several | - | g.207074.CDS.445 | -
cobalt transport in/out via permease (no H+) | Co2+ [cytosol] <-> Co2+ [extracellular space] | several | - | g.207074.CDS.446 or g.207074.CDS.2096 | -
Cobalt transport via ABC system | ATP [cytosol] + Co2+ [extracellular space] + H2O [cytosol] -> ADP [cytosol] + Co2+ [cytosol] + H+ [cytosol] + phosphate [cytosol] | several | - | - | -
Copper transport via ABC system | ATP [cytosol] + Cu2+ [extracellular space] + H2O [cytosol] -> ADP [cytosol] + Cu2+ [cytosol] + H+ [cytosol] + phosphate [cytosol] | several | 3.6.3.4 | g.207074.CDS.456 or g.207074.CDS.1004 | -
Copper export via ATPase | ATP [cytosol] + Cu2+ [cytosol] + H2O [cytosol] -> ADP [cytosol] + Cu2+ [extracellular space] + H+ [cytosol] + phosphate [cytosol] | several | 3.6.3, 3.6.3.4 | g.207074.CDS.1004 or g.207074.CDS.456 | -
magnesium transport via ABC system | ATP [cytosol] + H2O [cytosol] + magnesium [extracellular space] -> ADP [cytosol] + H+ [cytosol] + magnesium [cytosol] + phosphate [cytosol] | several | 3.6.3.2 | unknown gene | -
magnesium transport in/out via permease (no H+) | magnesium [cytosol] <-> magnesium [extracellular space] | several | - | g.207074.CDS.446 or g.207074.CDS.2096 | -